# Cardiolipin Biosynthesis CL(15:0/i-17:0/20:0/22:0) (SMP0663717)

Organism: Rattus norvegicus
Category: Metabolite Pathway / Metabolic
Propagated by homology from SMP0223203

## Summary
Cardiolipin (CL) is an important component of the inner mitochondrial membrane where it constitutes about 20% of the total lipid composition. It is essential for the optimal function of numerous enzymes that are involved in mitochondrial energy metabolism (Wikipedia). Cardiolipin biosynthesis occurs mainly in the mitochondria, but there also exists an alternative synthesis route for CDP-diacylglycerol that takes place in the endoplasmic reticulum. This second route may supplement this pathway. All membrane-localized enzymes are coloured dark green in the image. First, dihydroxyacetone phosphate (or glycerone phosphate) from glycolysis is used by the cytosolic enzyme glycerol-3-phosphate dehydrogenase [NAD(+)] to synthesize sn-glycerol 3-phosphate. Second, the mitochondrial outer membrane enzyme glycerol-3-phosphate acyltransferase esterifies an acyl-group to the sn-1 position of sn-glycerol 3-phosphate to form 1-acyl-sn-glycerol 3-phosphate (lysophosphatidic acid or LPA). Third, the enzyme 1-acyl-sn-glycerol-3-phosphate acyltransferase converts LPA into phosphatidic acid (PA or 1,2-diacyl-sn-glycerol 3-phosphate) by esterifying an acyl-group to the sn-2 position of the glycerol backbone. PA is then transferred to the inner mitochondrial membrane to continue cardiolipin synthesis. Fourth, magnesium-dependent phosphatidate cytidylyltransferase catalyzes the conversion of PA into CDP-diacylglycerol. Fifth, CDP-diacylglycerol--glycerol-3-phosphate 3-phosphatidyltransferase synthesizes phosphatidylglycerophosphate (PGP). Sixth, phosphatidylglycerophosphatase and protein-tyrosine phosphatase dephosphorylates PGP to form phosphatidylglycerol (PG). Last, cardiolipin synthase catalyzes the synthesis of cardiolipin by transferring a phosphatidyl group from a second CDP-diacylglycerol to PG. It requires a divalent metal cation cofactor.

## References
PMID 15057822, PMID 22673903, PMID 15489334, PMID 15632090